Pathway: Nucleotide metabolism - Mariniplasma anaerobium
KEGG pathway manr01232
Organism: Mariniplasma anaerobium (Prokaryotes > Bacteria > Mycoplasmatota > Mariniplasma)
Derived from the reference map by orthology, which does not show that the pathway is active here.
Class: Pathway map

## Pyrimidine deoxyribonucleotide biosynthesis, UDP => dTTP (module M00938, partly present)
Step 1: UDP <=> dUDP. dUDP + Thioredoxin disulfide + H2O <=> Thioredoxin + UDP (R02018, EC 1.17.4.1). Catalysed by ribonucleoside-diphosphate reductase alpha chain: MPAN_016790.
Step 2: dUDP <=> dUTP. Reaction R02331. No gene is listed for this step.
Step 3: dUTP => dUMP. dUTP + H2O <=> dUMP + Diphosphate (R02100, EC 3.6.1.23). Catalysed by dUTP diphosphatase: dut (MPAN_014220).
Step 4: dUMP => dTMP. dUMP + 5,10-Methylenetetrahydrofolate <=> Dihydrofolate + dTMP (R02101, EC 2.1.1.45). Catalysed by thymidylate synthase: thyA (MPAN_008410).
Step 5: dTMP => dTDP. ATP + dTMP <=> ADP + dTDP (R02094, EC 2.7.4.9). Catalysed by dTMP kinase: tmk (MPAN_002640).
Step 6: dTDP <=> dTTP. Reaction R02093. No gene is listed for this step.

## Adenine ribonucleotide biosynthesis, IMP => ADP,ATP (module M00049, partly present)
Step 1: IMP => N6-(1,2-Dicarboxyethyl)-AMP. GTP + IMP + L-Aspartate <=> GDP + Orthophosphate + N6-(1,2-Dicarboxyethyl)-AMP (R01135, EC 6.3.4.4). Catalysed by adenylosuccinate synthase: purA (MPAN_011070).
Step 2: N6-(1,2-Dicarboxyethyl)-AMP => AMP. N6-(1,2-Dicarboxyethyl)-AMP <=> Fumarate + AMP (R01083, EC 4.3.2.2). Catalysed by adenylosuccinate lyase: purB (MPAN_011060).
Step 3: AMP <=> ADP. ATP + AMP <=> 2 ADP (R00127, EC 2.7.4.3). Catalysed by adenylate kinase: adk (MPAN_002430).
Step 4: ADP <=> ATP. Reaction R00331. No gene is listed for this step.

## Pyrimidine ribonucleotide biosynthesis, UMP => UDP/UTP,CDP/CTP (module M00052, partly present)
Step 1: UMP <=> UDP. ATP + UMP <=> ADP + UDP (R00158, EC 2.7.4.22). Catalysed by uridylate kinase: pyrH (MPAN_014190).
Step 2: UDP <=> UTP. Reaction R00156. No gene is listed for this step.
Step 3: UTP => CTP. ATP + UTP + Ammonia <=> ADP + Orthophosphate + CTP (R00571, EC 6.3.4.2). Catalysed by CTP synthase: pyrG (MPAN_017420). Alternatively: ATP + UTP + L-Glutamine + H2O <=> ADP + Orthophosphate + CTP + L-Glutamate (R00573, EC 6.3.4.2). Catalysed by CTP synthase: pyrG.
Step 4: CTP <=> CDP. Reaction R00570. No gene is listed for this step.

## Guanine ribonucleotide degradation, GMP => Urate (module M00959, partly present)
Step 1: GMP => Guanosine. GMP + H2O <=> Guanosine + Orthophosphate (R01227, EC 3.1.3.5). Catalysed by 5'/3'-nucleotidase: surE (MPAN_008320).
Step 2: Guanosine <=> Guanine. Guanosine + Orthophosphate <=> Guanine + alpha-D-Ribose 1-phosphate (R02147, EC 2.4.2.1). Catalysed by purine-nucleoside phosphorylase: punA (MPAN_015440); purine-nucleoside phosphorylase: deoD (MPAN_008360).
Step 3: Guanine => Xanthine. Reaction R01676. No gene is listed for this step.
Step 4: Xanthine => Urate. Reaction R02103 or R02107. No gene is listed for this step.

## Further reactions
ADP => dADP. dADP + Thioredoxin disulfide + H2O <=> Thioredoxin + ADP (R02017, EC 1.17.4.1). Catalysed by ribonucleoside-diphosphate reductase alpha chain: MPAN_016790.
GDP => dGDP. dGDP + Thioredoxin disulfide + H2O <=> GDP + Thioredoxin (R02019, EC 1.17.4.1). Catalysed by ribonucleoside-diphosphate reductase alpha chain: MPAN_016790.
CDP => dCDP. dCDP + Thioredoxin disulfide + H2O <=> Thioredoxin + CDP (R02024, EC 1.17.4.1). Catalysed by ribonucleoside-diphosphate reductase alpha chain: MPAN_016790.
IMP => Inosine. IMP + H2O <=> Inosine + Orthophosphate (R01126, EC 3.1.3.5). Catalysed by 5'/3'-nucleotidase: surE.
AMP => Adenosine. AMP + H2O <=> Adenosine + Orthophosphate (R00183, EC 3.1.3.5). Catalysed by 5'/3'-nucleotidase: surE.
Inosine <=> Hypoxanthine. Inosine + Orthophosphate <=> Hypoxanthine + alpha-D-Ribose 1-phosphate (R01863, EC 2.4.2.1). Catalysed by purine-nucleoside phosphorylase: punA; purine-nucleoside phosphorylase: deoD.
GMP <=> GDP. ATP + GMP <=> ADP + GDP (R00332, EC 2.7.4.8). Catalysed by guanylate kinase: gmk-1 (MPAN_012090), gmk (MPAN_012550).
Adenine <=> AMP. AMP + Diphosphate <=> Adenine + 5-Phospho-alpha-D-ribose 1-diphosphate (R00190, EC 2.4.2.7). Catalysed by adenine phosphoribosyltransferase: apt (MPAN_008670).
Adenine => Hypoxanthine. Adenine + H2O <=> Hypoxanthine + Ammonia (R01244, EC 3.5.4.2). Catalysed by adenine deaminase: ade (MPAN_016200).
Hypoxanthine => IMP. IMP + Diphosphate <=> Hypoxanthine + 5-Phospho-alpha-D-ribose 1-diphosphate (R01132, EC 2.4.2.8). Catalysed by hypoxanthine phosphoribosyltransferase: hpt (MPAN_001750).
GMP => IMP. IMP + Ammonia + NADP+ <=> GMP + NADPH + H+ (R01134, EC 1.7.1.7). Catalysed by GMP reductase: guaC (MPAN_007830).
dGMP => Deoxyguanosine. dGMP + H2O <=> Deoxyguanosine + Orthophosphate (R01968, EC 3.1.3.5). Catalysed by 5'/3'-nucleotidase: surE.
Deoxyguanosine <=> Guanine. Deoxyguanosine + Orthophosphate <=> Guanine + 2-Deoxy-D-ribose 1-phosphate (R01969, EC 2.4.2.1). Catalysed by purine-nucleoside phosphorylase: punA; purine-nucleoside phosphorylase: deoD.
Guanine => GMP. GMP + Diphosphate <=> Guanine + 5-Phospho-alpha-D-ribose 1-diphosphate (R01229, EC 2.4.2.8). Catalysed by hypoxanthine phosphoribosyltransferase: hpt.
dGMP <=> dGDP. ATP + dGMP <=> ADP + dGDP (R02090, EC 2.7.4.8). Catalysed by guanylate kinase: gmk-1, gmk.
Uracil => UMP. UMP + Diphosphate <=> Uracil + 5-Phospho-alpha-D-ribose 1-diphosphate (R00966, EC 2.4.2.9). Catalysed by uracil phosphoribosyltransferase: upp (MPAN_003320); pyrimidine operon attenuation protein / uracil phosphoribosyltransferase: pyrR (MPAN_002780).
UMP => Uridine. UMP + H2O <=> Uridine + Orthophosphate (R00963, EC 3.1.3.5). Catalysed by 5'/3'-nucleotidase: surE.
Uridine => UMP. ATP + Uridine <=> ADP + UMP (R00964, EC 2.7.1.48). Catalysed by uridine kinase: udk (MPAN_014110), MPAN_017760.
Uridine => UMP. GTP + Uridine <=> GDP + UMP (R00968, EC 2.7.1.48). Catalysed by uridine kinase: udk, MPAN_017760.
Uridine <=> Uracil. Uridine + Orthophosphate <=> Uracil + alpha-D-Ribose 1-phosphate (R01876, EC 2.4.2.2). Catalysed by pyrimidine-nucleoside phosphorylase: pdp (MPAN_008460).
CMP => Cytidine. CMP + H2O <=> Cytidine + Orthophosphate (R00511, EC 3.1.3.5). Catalysed by 5'/3'-nucleotidase: surE.
Cytidine => CMP. ATP + Cytidine <=> ADP + CMP (R00513, EC 2.7.1.48). Catalysed by uridine kinase: udk, MPAN_017760.
CMP <=> CDP. ATP + CMP <=> ADP + CDP (R00512, EC 2.7.4.25). Catalysed by CMP/dCMP kinase: cmk (MPAN_005640).
Cytidine => CMP. GTP + Cytidine <=> GDP + CMP (R00517, EC 2.7.1.48). Catalysed by uridine kinase: udk, MPAN_017760.
Cytidine => Uridine. Cytidine + H2O <=> Uridine + Ammonia (R01878, EC 3.5.4.5). Catalysed by cytidine deaminase: cdd (MPAN_004330).
Cytidine <=> Cytosine. Cytidine + Orthophosphate <=> Cytosine + alpha-D-Ribose 1-phosphate (R02296, EC 2.4.2.2). Catalysed by pyrimidine-nucleoside phosphorylase: pdp.
dCMP => dUMP. dCMP + H2O <=> dUMP + Ammonia (R01663, EC 3.5.4.12). Catalysed by dCMP deaminase: MPAN_008740.
dUMP => dUDP. ATP + dUMP <=> ADP + dUDP (R02098, EC 2.7.4.9). Catalysed by dTMP kinase: tmk.
dUMP => Deoxyuridine. dUMP + H2O <=> Deoxyuridine + Orthophosphate (R02102, EC 3.1.3.5). Catalysed by 5'/3'-nucleotidase: surE.
Deoxyuridine => dUMP. ATP + Deoxyuridine <=> ADP + dUMP (R02099, EC 2.7.1.21). Catalysed by thymidine kinase: tdk (MPAN_002030).
dCMP => Deoxycytidine. dCMP + H2O <=> Deoxycytidine + Orthophosphate (R01664, EC 3.1.3.5). Catalysed by 5'/3'-nucleotidase: surE.
dCMP <=> dCDP. ATP + dCMP <=> ADP + dCDP (R01665, EC 2.7.4.25). Catalysed by CMP/dCMP kinase: cmk.
Deoxycytidine => Deoxyuridine. Deoxycytidine + H2O <=> Deoxyuridine + Ammonia (R02485, EC 3.5.4.5). Catalysed by cytidine deaminase: cdd.
dTMP => Thymidine. dTMP + H2O <=> Thymidine + Orthophosphate (R01569, EC 3.1.3.5). Catalysed by 5'/3'-nucleotidase: surE.
Thymidine => dTMP. ATP + Thymidine <=> ADP + dTMP (R01567, EC 2.7.1.21). Catalysed by thymidine kinase: tdk.
Thymidine <=> Thymine. Thymidine + Orthophosphate <=> Thymine + 2-Deoxy-D-ribose 1-phosphate (R01570, EC 2.4.2.2). Catalysed by pyrimidine-nucleoside phosphorylase: pdp.
dTTP => dTMP. dTTP + H2O <=> dTMP + Diphosphate (R11323, EC 3.6.1.-). Catalysed by nucleoside triphosphate pyrophosphatase: maf (MPAN_001770).
Adenosine <=> Adenine. Adenosine + Orthophosphate <=> Adenine + alpha-D-Ribose 1-phosphate (R01561, EC 2.4.2.1). Catalysed by purine-nucleoside phosphorylase: punA; purine-nucleoside phosphorylase: deoD.
Xanthine => Xanthosine 5'-phosphate. Xanthosine 5'-phosphate + Diphosphate <=> Xanthine + 5-Phospho-alpha-D-ribose 1-diphosphate (R02142, EC 2.4.2.8). Catalysed by hypoxanthine phosphoribosyltransferase: hpt.
Xanthosine 5'-phosphate => Xanthosine. Xanthosine 5'-phosphate + H2O <=> Xanthosine + Orthophosphate (R02719, EC 3.1.3.5). Catalysed by 5'/3'-nucleotidase: surE.
Xanthosine <=> Xanthine. Xanthosine + Orthophosphate <=> Xanthine + alpha-D-Ribose 1-phosphate (R02297, EC 2.4.2.1). Catalysed by purine-nucleoside phosphorylase: punA; purine-nucleoside phosphorylase: deoD.
ATP => ADP. ATP + H2O <=> ADP + Orthophosphate (R00086, EC 3.6.1.15). Catalysed by nucleoside-triphosphatase: MPAN_016270.
UTP => UMP. UTP + H2O <=> UMP + Diphosphate (R00662, EC 3.6.1.-). Catalysed by nucleoside triphosphate pyrophosphatase: maf.
CTP => CMP. CTP + H2O <=> CMP + Diphosphate (R00515, EC 3.6.1.-). Catalysed by nucleoside triphosphate pyrophosphatase: maf.
XTP => Xanthosine 5'-phosphate. XTP + H2O <=> Xanthosine 5'-phosphate + Diphosphate (R02720, EC 3.6.1.66). Catalysed by XTP/dITP diphosphohydrolase: MPAN_005860.
dITP => 2'-Deoxyinosine 5'-phosphate. dITP + H2O <=> 2'-Deoxyinosine 5'-phosphate + Diphosphate (R03531, EC 3.6.1.66). Catalysed by XTP/dITP diphosphohydrolase: MPAN_005860.
2'-Deoxyinosine 5'-phosphate => Deoxyinosine. 2'-Deoxyinosine 5'-phosphate + H2O <=> Deoxyinosine + Orthophosphate (R12958, EC 3.1.3.5). Catalysed by 5'/3'-nucleotidase: surE.
Deoxyinosine <=> Hypoxanthine. Deoxyinosine + Orthophosphate <=> Hypoxanthine + 2-Deoxy-D-ribose 1-phosphate (R02748, EC 2.4.2.1). Catalysed by purine-nucleoside phosphorylase: punA; purine-nucleoside phosphorylase: deoD.
dAMP <=> dADP. ATP + dAMP <=> ADP + dADP (R01547, EC 2.7.4.3). Catalysed by adenylate kinase: adk.
dAMP => Deoxyadenosine. dAMP + H2O <=> Deoxyadenosine + Orthophosphate (R02088, EC 3.1.3.5). Catalysed by 5'/3'-nucleotidase: surE.
Deoxyadenosine <=> Adenine. Deoxyadenosine + Orthophosphate <=> Adenine + 2-Deoxy-D-ribose 1-phosphate (R02557, EC 2.4.2.1). Catalysed by purine-nucleoside phosphorylase: punA; purine-nucleoside phosphorylase: deoD.
